SRR9206106.asm1 (Gibbons-Lab/2021_microbiome_course_data): Metabolite Repair
Organism: an organism or community that the file does not name
8 reactions and 2 genes.
The model file names no subsystems; reactions are grouped by the subsystem or pathway that their identifiers have in BiGG, VMH, KEGG or MetaCyc, so a group may be only a fragment of its pathway.

1. NADH hydratase
   H2O + NADH => (R)-NADHX  (cytosol)
   Genes: k141_107_14 (can also be spontaneous)

2. NADHX epimerase
   Adenosine 5'-(3-{5-[(2S)-5-carbamoyl-2-hydroxy-3,4-dihydropyridin-1-yl]-5-deoxy-?-D-ribofuranosyl} dihydrogen diphosphate) <=> (R)-NADHX  (cytosol)
   Genes: k141_107_126

3. NADH hydratase
   H2O + NADH => Adenosine 5'-(3-{5-[(2S)-5-carbamoyl-2-hydroxy-3,4-dihydropyridin-1-yl]-5-deoxy-?-D-ribofuranosyl} dihydrogen diphosphate)  (cytosol)
   Genes: k141_107_14 (can also be spontaneous)

4. NADHX dehydratase
   ADP + Adenosine 5'-(3-{5-[(2S)-5-carbamoyl-2-hydroxy-3,4-dihydropyridin-1-yl]-5-deoxy-?-D-ribofuranosyl} dihydrogen diphosphate) => AMP + H+ + NADH + Phosphate  (cytosol)
   Genes: k141_107_126

5. NADPH hydratase
   H2O + NADPH => (R)-NADPHX  (cytosol)
   Genes: k141_107_14 (can also be spontaneous)

6. NADPHX epimerase
   (R)-NADPHX <=> (S)-NADPHX  (cytosol)
   Genes: k141_107_126

7. NADPHX dehydratase
   ADP + (S)-NADPHX => AMP + H+ + NADPH + Phosphate  (cytosol)
   Genes: k141_107_126

8. NADPH hydratase
   H2O + NADPH => (S)-NADPHX  (cytosol)
   Genes: k141_107_14 (can also be spontaneous)